Sphingolipid metabolism in Prevotella sp. RUG457 & sp. RUG782 & sp. CAG:386 (metagenomic species pangenome msp_0084)
Subsystem of Gut microbiome atlas model msp_0084, a genome-scale metabolic model of Prevotella sp. RUG457 & sp. RUG782 & sp. CAG:386 (metagenomic species pangenome msp_0084). It holds 7 reactions.
The model file names no subsystems; reactions are grouped by the subsystem or pathway that their identifiers have in BiGG, VMH, KEGG or MetaCyc, so a group may be only a fragment of its pathway.

- NADPH + H+ + 3-Dehydrosphinganine => NADP + Sphinganine in the cytosol. Sphinganine:NADP+ 3-oxidoreductase (EC 1.1.1.102), no gene assigned.
- H2O + LacCer => beta D-Galactose + Glucocerebroside in the cytosol. beta-D-Galactosyl-1,4-beta-D-glucosylceramide galactohydrolase (EC 3.2.1.23), no gene assigned.
- H2O + Glucocerebroside => D-Glucose + Ceramide in the cytosol. D-Glucosyl-N-acylsphingosine glucohydrolase (EC 3.2.1.45), no gene assigned.
- H2O + GM4 => Neu5Ac + Cerebroside in the cytosol. Acylneuraminyl hydrolase (EC 3.2.1.18), no gene assigned.
- H2O + Sulfatide => Sulfate + H+ + Cerebroside in the cytosol. Sulfatide sulfohydrolase (EC 3.1.6.1, 3.1.6.8), no gene assigned.
- H2O + LacCer => Galactose + Glucocerebroside in the cytosol. beta-D-Galactosyl-1,4-beta-D-glucosylceramide galactohydrolase (EC 3.2.1.23), no gene assigned.
- H2O + Digalactosylceramide => Galactose + Cerebroside in the cytosol. Digalactosylceramide galactohydrolase (EC 3.2.1.22), no gene assigned.